One subsystem of SRR9205633.asm1 (Gibbons-Lab/2021_microbiome_course_data), a genome-scale metabolic model of an organism or community that the file does not name: 47 reactions and 53 genes.
The model file names no subsystems; reactions are grouped by the subsystem or pathway that their identifiers have in BiGG, VMH, KEGG or MetaCyc, so a group may be only a fragment of its pathway.

reaction | equation | compartment | EC | gene rule | PMID
Calcium / sodium antiporter (1:1) | Calcium [cytosol] + Sodium [periplasm] <-> Calcium [periplasm] + Sodium [cytosol] | several | - | k141_23_80 | -
Copper (Cu+2) ABC transporter (periplasm) | ATP [cytosol] + Copper [cytosol] + H2O [cytosol] -> ADP [cytosol] + Copper [periplasm] + H+ [cytosol] + Phosphate [cytosol] | several | 3.6.3.4 | k141_15_293 or k141_43_156 | -
Iron (II) transport via ABC system (periplasm) | ATP [cytosol] + Fe2+ [periplasm] + H2O [cytosol] -> ADP [cytosol] + Fe2+ [cytosol] + H+ [cytosol] + Phosphate [cytosol] | several | - | k141_43_92 | -
Ferroxidase | 4 Fe2+ + 4 H+ + O2 -> 4 Iron (Fe3+) + 2 H2O | cytosol | 1.16.3.1 | k141_43_122 | -
Iron (II) transport in via proton symport (periplasm) | Fe2+ [periplasm] + H+ [periplasm] -> Fe2+ [cytosol] + H+ [cytosol] | several | - | k141_14_170 | -
Iron transport from ferric-dicitrate via ABC system (periplasm) | ATP [cytosol] + Fe(III)dicitrate [periplasm] + H2O [cytosol] -> ADP [cytosol] + 2 Citrate [cytosol] + Iron (Fe3+) [cytosol] + H+ [cytosol] + Phosphate [cytosol] | several | - | k141_18_6 or k141_36_302 or (k141_15_101 and k141_43_224) | -
Fe-enterobactin transport via ABC system (periplasm) | ATP [cytosol] + Fe-enterobactin [periplasm] + H2O [cytosol] -> ADP [cytosol] + Fe-enterobactin [cytosol] + H+ [cytosol] + Phosphate [cytosol] | several | 3.6.3.34 | k141_15_101 and k141_43_224 | -
Fe-enterobactin reduction via nadph | 2 Fe-enterobactin + NADPH -> 2 Enterochelin + 2 Fe2+ + H+ + NADP+ | cytosol | - | - | -
Enterochelin transport (secretion periplasm) | Enterochelin [periplasm] + H+ [periplasm] -> Enterochelin [extracellular space] + H+ [cytosol] | several | - | - | -
Ferroxidase | 4 Fe2+ + 4 H+ + O2 -> 4 Iron (Fe3+) + 2 H2O | periplasm | 1.16.3.1 | - | -
Iron (III) transport via ABC system (periplasm to cytoplasm) | ATP [cytosol] + Iron (Fe3+) [periplasm] + H2O [cytosol] -> ADP [cytosol] + Iron (Fe3+) [cytosol] + H+ [cytosol] + Phosphate [cytosol] | several | 3.6.3.30 | k141_36_128 | -
Mercury (Hg+2) ABC transporter (periplasm) | ATP [cytosol] + H2O [cytosol] + Mercury charged 2 [cytosol] -> ADP [cytosol] + H+ [cytosol] + Mercury charged 2 [periplasm] + Phosphate [cytosol] | several | - | k141_43_156 | -
Magnesium (+2) transport in via diffusion | Magnesium [periplasm] -> Magnesium [cytosol] | several | - | k141_27_489 | -
Magnesium (Mg+2) ABC transporter (ubtake, periplasm) | ATP [cytosol] + H2O [cytosol] + Magnesium [periplasm] -> ADP [cytosol] + H+ [cytosol] + Magnesium [cytosol] + Phosphate [cytosol] | several | 3.6.3.2 | k141_32_47 or k141_37_15 or (k141_27_489 and k141_54_120) | -
Sodium proton antiporter (H:NA is 2) (periplasm) | 2 H+ [periplasm] + Sodium [cytosol] -> 2 H+ [cytosol] + Sodium [periplasm] | several | - | k141_14_177 | -
Sodium transport out via proton antiport (cytoplasm to periplasm) | H+ [periplasm] + Sodium [cytosol] -> H+ [cytosol] + Sodium [periplasm] | several | - | k141_19_9 or k141_27_188 or k141_36_165 or k141_43_99 or k141_54_87 | -
Ammonia reversible transport (periplasm) | Ammonium [periplasm] <-> Ammonium [cytosol] | several | - | none (spontaneous) | -
O2 transport via diffusion (periplasm) | O2 [periplasm] <-> O2 [cytosol] | several | - | none (spontaneous) | -
Phosphate export via facillated diffusion (periplasm) | Phosphate [cytosol] -> Phosphate [periplasm] | several | - | k141_37_18 | -
Phosphate transport via ABC system (uptake, periplasm) | ATP [cytosol] + H2O [cytosol] + Phosphate [periplasm] -> ADP [cytosol] + H+ [cytosol] + 2 Phosphate [cytosol] | several | 3.6.3.27 | k141_36_18 and k141_36_19 and k141_36_20 | -
Salmochelin S4 Fe III transport via ABC system periplasm | ATP [cytosol] + H2O [cytosol] + Salmochelin-S4-Fe-III [periplasm] -> ADP [cytosol] + H+ [cytosol] + Phosphate [cytosol] + Salmochelin-S4-Fe-III [cytosol] | several | - | k141_15_101 and k141_43_224 | -
Salmochelin S4 Fe III reduction Fe III unloading | Reduced FMN + 2 Salmochelin-S4-Fe-III -> 2 Fe2+ + FMN C17H19N4O9P + 4 H+ + 2 Salmochelin-S4 | cytosol | - | - | -
Salmochelin S4 transport secretion periplasm | H+ [periplasm] + Salmochelin-S4 [periplasm] -> H+ [cytosol] + Salmochelin-S4 [extracellular space] | several | - | - | -
Selenite transport via diffusion, cytosol | Selenite [extracellular space] <-> Selenite [cytosol] | several | - | - | -
Selenate transport via proton symport (periplasm) | 2 H+ [periplasm] + Selenate [periplasm] -> 2 H+ [cytosol] + Selenate [cytosol] | several | - | k141_15_280 | -
Sulfate transport in via proton symport (periplasm to cytoplasm) | H+ [periplasm] + Sulfate [periplasm] -> H+ [cytosol] + Sulfate [cytosol] | several | - | k141_23_17 | -
Sulfate transport via ABC system (periplasm) | ATP [cytosol] + H2O [cytosol] + Sulfate [periplasm] -> ADP [cytosol] + H+ [cytosol] + Phosphate [cytosol] + Sulfate [cytosol] | several | 3.6.3.25 | k141_15_137 or k141_15_280 or k141_36_19 or k141_36_331 or k141_36_410 or k141_46_48 or (k141_36_19 and k141_36_331) | -
Thiosulfate transport via ABC system (periplasm) | ATP [cytosol] + H2O [cytosol] + Thiosulfate [periplasm] -> ADP [cytosol] + H+ [cytosol] + Phosphate [cytosol] + Thiosulfate [cytosol] | several | 3.6.3.25 | k141_15_137 or k141_15_280 or k141_46_48 | -
Cadmium (Cd+2) ABC transporter (periplasm) | ATP [cytosol] + Cadmium [cytosol] + H2O [cytosol] -> ADP [cytosol] + Cadmium [periplasm] + H+ [cytosol] + Phosphate [cytosol] | several | 3.6.3.3, 3.6.3.46 | k141_43_156 | -
Cadmium (+2) transport in via permease (no H+) | Cadmium [periplasm] -> Cadmium [cytosol] | several | - | - | -
Cadmium (Cd+2) transport out via proton antiport (periplasm) | Cadmium [cytosol] + H+ [periplasm] -> Cadmium [periplasm] + H+ [cytosol] | several | - | k141_14_47 | -
Chloride transport out via proton antiport (2:1) (periplasm) | 2 Chloride [cytosol] + H+ [periplasm] -> 2 Chloride [periplasm] + H+ [cytosol] | several | - | k141_43_204 or k141_54_412 | -
Chloride ion transport in via diffusion (periplasm) | Chloride [periplasm] -> Chloride [cytosol] | several | - | - | -
Cobalt (Co+2) ABC transporter (periplasm) | ATP [cytosol] + Co2+ [cytosol] + H2O [cytosol] -> ADP [cytosol] + Co2+ [periplasm] + H+ [cytosol] + Phosphate [cytosol] | several | - | k141_43_156 or k141_48_13 | -
Cobalt II transport via ABC system periplasm I | ATP [cytosol] + Co2+ [periplasm] + H2O [cytosol] -> ADP [cytosol] + Co2+ [cytosol] + H+ [cytosol] + Phosphate [cytosol] | several | - | k141_36_302 or k141_48_13 | -
Cobalt (Co+2) transport out via proton antiport (periplasm) | Co2+ [cytosol] + H+ [periplasm] -> Co2+ [periplasm] + H+ [cytosol] | several | - | k141_14_47 | -
Potassium ABC transporter (periplasm) | ATP [cytosol] + H2O [cytosol] + Potassium [periplasm] -> ADP [cytosol] + H+ [cytosol] + Potassium [cytosol] + Phosphate [cytosol] | several | 3.6.3.10, 3.6.3.12 | (k141_27_305 and k141_27_306) or (k141_27_305 and k141_27_306 and k141_27_307) or (k141_27_305 and k141_27_306 and k141_27_307 and k141_27_309) | -
Potassium transport out via proton antiport (periplasm) | H+ [periplasm] + Potassium [cytosol] -> H+ [cytosol] + Potassium [periplasm] | several | - | k141_15_146 or k141_19_9 or k141_27_565 or k141_36_165 or k141_43_146 or k141_54_87 | -
Potassium transport in via proton symport (periplasm) | H+ [periplasm] + Potassium [periplasm] -> H+ [cytosol] + Potassium [cytosol] | several | - | k141_27_574 or k141_36_163 or k141_43_201 or k141_54_117 or (k141_27_575 and k141_36_163) | -
Manganese (Mn+2) transport out via proton antiport (periplasm) | H+ [periplasm] + Manganese [cytosol] -> H+ [cytosol] + Manganese [periplasm] | several | - | k141_14_47 | -
Manganese Mn2 transport via ABC system periplasm | ATP [cytosol] + H2O [cytosol] + Manganese [periplasm] -> ADP [cytosol] + H+ [cytosol] + Manganese [cytosol] + Phosphate [cytosol] | several | 3.6.3.35 | k141_27_439 or k141_48_13 or k141_48_8 or (k141_18_6 and k141_27_439) | -
Nickle (Ni+2) ABC transporter (periplasm) | ATP [cytosol] + H2O [cytosol] + Nickel [cytosol] -> ADP [cytosol] + H+ [cytosol] + Nickel [periplasm] + Phosphate [cytosol] | several | 3.6.3.24 | k141_43_156 | -
Nickel transport via ABC system (uptake, periplasm) | ATP [cytosol] + H2O [cytosol] + Nickel [periplasm] -> ADP [cytosol] + H+ [cytosol] + Nickel [cytosol] + Phosphate [cytosol] | several | 3.6.3.24 | k141_27_31 or k141_32_47 or k141_48_13 | -
Nickle (Ni+2) transport out via proton antiport (periplasm) | H+ [periplasm] + Nickel [cytosol] -> H+ [cytosol] + Nickel [periplasm] | several | - | k141_14_47 | -
Zinc (Zn+2) ABC transporter, efflux (periplasm) | ATP [cytosol] + H2O [cytosol] + Zinc [cytosol] -> ADP [cytosol] + H+ [cytosol] + Phosphate [cytosol] + Zinc [periplasm] | several | 3.6.3.5 | k141_43_156 | -
Zinc (Zn+2) transport via ABC system (periplasm) | ATP [cytosol] + H2O [cytosol] + Zinc [periplasm] -> ADP [cytosol] + H+ [cytosol] + Phosphate [cytosol] + Zinc [cytosol] | several | 3.6.3.5 | k141_15_336 or k141_30_33 or k141_48_13 or (k141_15_336 and k141_27_439) or (k141_18_6 and k141_27_439) or (k141_27_439 and k141_30_33) or (k141_27_439 and k141_48_30) | -
Zinc (Zn+2) transport out via proton antiport (periplasm) | H+ [periplasm] + Zinc [cytosol] -> H+ [cytosol] + Zinc [periplasm] | several | - | k141_14_47 | -

Genes: k141_23_80, k141_43_156, k141_14_47, k141_43_204, k141_54_412, k141_48_13, k141_15_293, k141_36_302, k141_43_92, k141_14_170, k141_18_6, k141_15_101, k141_43_224, k141_36_128, k141_43_122, k141_27_305, k141_27_306, k141_27_307, k141_27_309, k141_27_574, k141_36_163, k141_43_201, k141_54_117, k141_27_575, k141_15_146, k141_19_9, k141_27_565, k141_36_165, k141_43_146, k141_54_87, k141_27_489, k141_32_47, k141_37_15, k141_54_120, k141_27_439, k141_48_8, k141_14_177, k141_27_188, k141_43_99, k141_27_31, k141_37_18, k141_36_18, k141_36_19, k141_36_20, k141_15_280, k141_23_17, k141_15_137, k141_36_331, k141_36_410, k141_46_48, k141_15_336, k141_30_33, k141_48_30

Subsystem: Inorganic Ion Transport and Metabolism